Cardiolipin Biosynthesis CL(i-14:0/i-16:0/a-15:0/i-22:0)[rac] (SMP0447349)

Organism: Homo sapiens
Category: Metabolite Pathway / Metabolic

Summary
Cardiolipin (CL) is an important component of the inner mitochondrial membrane where it constitutes about 20% of the total lipid composition. It is essential for the optimal function of numerous enzymes that are involved in mitochondrial energy metabolism (Wikipedia). Cardiolipin biosynthesis occurs mainly in the mitochondria, but there also exists an alternative synthesis route for CDP-diacylglycerol that takes place in the endoplasmic reticulum. This second route may supplement this pathway. All membrane-localized enzymes are coloured dark green in the image. First, dihydroxyacetone phosphate (or glycerone phosphate) from glycolysis is used by the cytosolic enzyme glycerol-3-phosphate dehydrogenase [NAD(+)] to synthesize sn-glycerol 3-phosphate. Second, the mitochondrial outer membrane enzyme glycerol-3-phosphate acyltransferase esterifies an acyl-group to the sn-1 position of sn-glycerol 3-phosphate to form 1-acyl-sn-glycerol 3-phosphate (lysophosphatidic acid or LPA). Third, the enzyme 1-acyl-sn-glycerol-3-phosphate acyltransferase converts LPA into phosphatidic acid (PA or 1,2-diacyl-sn-glycerol 3-phosphate) by esterifying an acyl-group to the sn-2 position of the glycerol backbone. PA is then transferred to the inner mitochondrial membrane to continue cardiolipin synthesis. Fourth, magnesium-dependent phosphatidate cytidylyltransferase catalyzes the conversion of PA into CDP-diacylglycerol. Fifth, CDP-diacylglycerol--glycerol-3-phosphate 3-phosphatidyltransferase synthesizes phosphatidylglycerophosphate (PGP). Sixth, phosphatidylglycerophosphatase and protein-tyrosine phosphatase dephosphorylates PGP to form phosphatidylglycerol (PG). Last, cardiolipin synthase catalyzes the synthesis of cardiolipin by transferring a phosphatidyl group from a second CDP-diacylglycerol to PG. It requires a divalent metal cation cofactor.

References
PMID 16678169, PMID 21173190, PMID 22409430, PMID 18238778, PMID 16460752, PMID 24549054, PMID 7772607, PMID 14702039, PMID 17974005